Pathway: Metabolic pathways - Fructilactobacillus cliffordii (part 3 of 3)
KEGG pathway fcli01100
Organism: Fructilactobacillus cliffordii (Prokaryotes > Bacteria > Bacilli > Fructilactobacillus)
The steps and any description are KEGG's general ones. This genome's genes are matched to them by orthology.

[Further reactions]
  Dihydrofolate <=> Folate. Dihydrofolate + NADP+ <=> Folate + NADPH + H+ (R02236, EC 1.5.1.3). Catalysed by dihydrofolate reductase: M3M38_00670.
  P1,P4-Bis(5'-adenosyl)tetraphosphate <=> ADP. P1,P4-Bis(5'-adenosyl)tetraphosphate + H2O <=> 2 ADP (R00125, EC 3.6.1.41). Catalysed by bis(5'-nucleosyl)-tetraphosphatase (symmetrical): yqeK (M3M38_01280).
  AMP <=> Adenine. AMP + Diphosphate <=> Adenine + 5-Phospho-alpha-D-ribose 1-diphosphate (R00190, EC 2.4.2.7). Catalysed by adenine phosphoribosyltransferase: M3M38_07210.
  dATP <=> dADP. dATP + Pyruvate <=> dADP + Phosphoenolpyruvate (R01138, EC 2.7.1.40). Catalysed by pyruvate kinase: pyk.
  dADP <=> dAMP. ATP + dAMP <=> ADP + dADP (R01547, EC 2.7.4.3). Catalysed by adenylate kinase: M3M38_06225.
  Deoxyadenosine <=> Deoxyinosine. Deoxyadenosine + H2O <=> Deoxyinosine + Ammonia (R02556, EC 3.5.4.4). Catalysed by adenosine deaminase: add.
  1-(5'-Phosphoribosyl)-5-amino-4-imidazolecarboxamide <=> 5-Amino-4-imidazolecarboxyamide. 1-(5'-Phosphoribosyl)-5-amino-4-imidazolecarboxamide + Diphosphate <=> 5-Amino-4-imidazolecarboxyamide + 5-Phospho-alpha-D-ribose 1-diphosphate (R04378, EC 2.4.2.7). Catalysed by adenine phosphoribosyltransferase: M3M38_07210.
  IMP <=> Hypoxanthine. IMP + Diphosphate <=> Hypoxanthine + 5-Phospho-alpha-D-ribose 1-diphosphate (R01132, EC 2.4.2.8). Catalysed by hypoxanthine phosphoribosyltransferase: hpt.
  IMP <=> GMP. IMP + Ammonia + NADP+ <=> GMP + NADPH + H+ (R01134, EC 1.7.1.7). Catalysed by GMP reductase: M3M38_04365.
  Dimethylallyl diphosphate <=> tRNA containing 6-isopentenyladenosine. Dimethylallyl diphosphate + tRNA adenine <=> Diphosphate + tRNA containing 6-isopentenyladenosine (R01122, EC 2.5.1.75). Catalysed by tRNA dimethylallyltransferase: miaA (M3M38_01160).
  D-Fructose <=> D-Fructose 6-phosphate. ATP + D-Fructose <=> ADP + D-Fructose 6-phosphate (R00760, EC 2.7.1.4). Catalysed by fructokinase: M3M38_02125.
  D-Fructose 1-phosphate <=> Glycerone phosphate. D-Fructose 1-phosphate <=> Glycerone phosphate + D-Glyceraldehyde (R02568, EC 4.1.2.13). Catalysed by fructose-bisphosphate aldolase, class II: M3M38_04175.
  beta-D-Glucose <=> beta-D-Glucose 6-phosphate. ATP + beta-D-Glucose <=> ADP + beta-D-Glucose 6-phosphate (R01600, EC 2.7.1.2). Catalysed by glucokinase: M3M38_01175.
  Uracil <=> Cytosine. Cytosine + H2O <=> Uracil + Ammonia (R00974, EC 3.5.4.1). Catalysed by cytosine/creatinine deaminase: codA (M3M38_03625).
  CMP <=> Cytidine. ATP + Cytidine <=> ADP + CMP (R00513, EC 2.7.1.48). Catalysed by uridine kinase: udk (M3M38_01210).
  CMP <=> Cytidine. UTP + Cytidine <=> UDP + CMP (R00516). Catalysed by uridine kinase: udk.
  CMP <=> Cytidine. GTP + Cytidine <=> GDP + CMP (R00517, EC 2.7.1.48). Catalysed by uridine kinase: udk.
  CMP <=> Cytidine. dATP + Cytidine <=> dADP + CMP (R01548). Catalysed by uridine kinase: udk.
  CMP <=> Cytidine. dGTP + Cytidine <=> dGDP + CMP (R02091). Catalysed by uridine kinase: udk.
  CMP <=> Cytidine. dCTP + Cytidine <=> dCDP + CMP (R02371). Catalysed by uridine kinase: udk.
  CMP <=> Cytidine. dUTP + Cytidine <=> dUDP + CMP (R02372). Catalysed by uridine kinase: udk.
  CDP <=> CMP. ATP + CMP <=> ADP + CDP (R00512, EC 2.7.4.25). Catalysed by CMP/dCMP kinase: cmk (M3M38_00630).
  dUDP <=> dUMP. ATP + dUMP <=> ADP + dUDP (R02098, EC 2.7.4.9). Catalysed by dTMP kinase: tmk.
  dUMP <=> dCMP. dCMP + H2O <=> dUMP + Ammonia (R01663, EC 3.5.4.12). Catalysed by dCMP deaminase: M3M38_07105.
  L-Serine <=> 5,10-Methylenetetrahydromethanopterin. L-Serine + 5,6,7,8-Tetrahydromethanopterin <=> 5,10-Methylenetetrahydromethanopterin + Glycine + H2O (R09099, EC 2.1.2.1). Catalysed by glycine hydroxymethyltransferase: M3M38_01935, M3M38_05645.
  Hydroxyproline <=> L-1-Pyrroline-3-hydroxy-5-carboxylate. Hydroxyproline + NAD+ <=> L-1-Pyrroline-3-hydroxy-5-carboxylate + NADH + H+ (R03291, EC 1.5.1.2). Catalysed by pyrroline-5-carboxylate reductase: proC.
  Hydroxyproline <=> L-1-Pyrroline-3-hydroxy-5-carboxylate. Hydroxyproline + NADP+ <=> L-1-Pyrroline-3-hydroxy-5-carboxylate + NADPH + H+ (R03293, EC 1.5.1.2). Catalysed by pyrroline-5-carboxylate reductase: proC.
  alpha-D-Ribose 1-phosphate <=> D-Ribose 5-phosphate (R01057, EC 5.4.2.2). Catalysed by phosphoglucomutase: M3M38_03745.
  UMP <=> Uracil. UMP + Diphosphate <=> Uracil + 5-Phospho-alpha-D-ribose 1-diphosphate (R00966, EC 2.4.2.9). Catalysed by uracil phosphoribosyltransferase: upp (M3M38_01930); pyrimidine operon attenuation protein / uracil phosphoribosyltransferase: pyrR (M3M38_00840).
  UMP <=> Uridine. UTP + Uridine <=> UDP + UMP (R00967). Catalysed by uridine kinase: udk.
  UMP <=> Uridine. GTP + Uridine <=> GDP + UMP (R00968, EC 2.7.1.48). Catalysed by uridine kinase: udk.
  UMP <=> Uridine. ITP + Uridine <=> IDP + UMP (R00970). Catalysed by uridine kinase: udk.
  UMP <=> Uridine. dGTP + Uridine <=> dGDP + UMP (R01880). Catalysed by uridine kinase: udk.
  UMP <=> Uridine. dTTP + Uridine <=> dTDP + UMP (R02097). Catalysed by uridine kinase: udk.
  UMP <=> Uridine. dCTP + Uridine <=> dCDP + UMP (R02327). Catalysed by uridine kinase: udk.
  UMP <=> Uridine. dUTP + Uridine <=> dUDP + UMP (R02332). Catalysed by uridine kinase: udk.
  Thiamin diphosphate <=> Thiamin monophosphate. Thiamin diphosphate + H2O <=> Thiamin monophosphate + Orthophosphate (R00615, EC 3.6.1.-). Catalysed by ribosome biogenesis GTPase / thiamine phosphate phosphatase: rsgA.
  Thiamin diphosphate <=> Thiamin triphosphate. Thiamin diphosphate + ADP <=> Thiamin triphosphate + AMP (R11319, EC 2.7.4.3). Catalysed by adenylate kinase: M3M38_06225.
  Menaquinone <=> Menaquinol. Menaquinone + H+ + NADH <=> Menaquinol + NAD+ (R02964, EC 1.6.5.2). Catalysed by NAD(P)H dehydrogenase (quinone): M3M38_03805.
  Links Ubiquinol and Ubiquinone. 2 Ubiquinol + Oxygen + 4 H+ <=> 2 Ubiquinone + 2 H2O + 4 H+ (R11325, EC 7.1.1.7). Catalysed by cytochrome bd ubiquinol oxidase subunit I: M3M38_04975; cytochrome bd ubiquinol oxidase subunit II: cydB (M3M38_04980).
  L-Homocysteine <=> L-Methionine. S-Methyl-L-methionine + L-Homocysteine <=> 2 L-Methionine (R11063, EC 2.1.1.10). Catalysed by homocysteine S-methyltransferase: mmuM (M3M38_02735).
  meso-2,6-Diaminoheptanedioate <=> UDP-N-acetylmuramoyl-L-alanyl-gamma-D-glutamyl-meso-2,6-diaminopimelate. ATP + UDP-N-acetylmuramoyl-L-alanyl-D-glutamate + meso-2,6-Diaminoheptanedioate <=> ADP + Orthophosphate + UDP-N-acetylmuramoyl-L-alanyl-gamma-D-glutamyl-meso-2,6-diaminopimelate (R02788, EC 6.3.2.13). Catalysed by UDP-N-acetylmuramoyl-L-alanyl-D-glutamate--2,6-diaminopimelate ligase: M3M38_01450.
  UDP-N-acetylmuramoyl-L-alanyl-gamma-D-glutamyl-meso-2,6-diaminopimelate <=> UDP-N-acetylmuramoyl-L-alanyl-D-glutamyl-6-carboxy-L-lysyl-D-alanyl-D-alanine. ATP + UDP-N-acetylmuramoyl-L-alanyl-gamma-D-glutamyl-meso-2,6-diaminopimelate + D-Alanyl-D-alanine <=> ADP + Orthophosphate + UDP-N-acetylmuramoyl-L-alanyl-D-glutamyl-6-carboxy-L-lysyl-D-alanyl-D-alanine (R04617, EC 6.3.2.10). Catalysed by UDP-N-acetylmuramoyl-tripeptide--D-alanyl-D-alanine ligase: M3M38_03010.
  UDP-N-acetylmuramoyl-L-alanyl-D-glutamyl-6-carboxy-L-lysyl-D-alanyl-D-alanine <=> Undecaprenyl-diphospho-N-acetylmuramoyl-L-alanyl-D-glutamyl-meso-2,6-diaminopimeloyl-D-alanyl-D-alanine. UDP-N-acetylmuramoyl-L-alanyl-D-glutamyl-6-carboxy-L-lysyl-D-alanyl-D-alanine + di-trans,poly-cis-Undecaprenyl phosphate <=> UMP + Undecaprenyl-diphospho-N-acetylmuramoyl-L-alanyl-D-glutamyl-meso-2,6-diaminopimeloyl-D-alanyl-D-alanine (R05630, EC 2.7.8.13). Catalysed by phospho-N-acetylmuramoyl-pentapeptide-transferase: mraY (M3M38_06915).
  Undecaprenyl-diphospho-N-acetylmuramoyl-L-alanyl-D-glutamyl-meso-2,6-diaminopimeloyl-D-alanyl-D-alanine <=> Undecaprenyl-diphospho-N-acetylmuramoyl-(N-acetylglucosamine)-L-alanyl-D-glutamyl-meso-2,6-diaminopimeloyl-D-alanyl-D-alanine. Undecaprenyl-diphospho-N-acetylmuramoyl-L-alanyl-D-glutamyl-meso-2,6-diaminopimeloyl-D-alanyl-D-alanine + UDP-N-acetyl-alpha-D-glucosamine <=> Undecaprenyl-diphospho-N-acetylmuramoyl-(N-acetylglucosamine)-L-alanyl-D-glutamyl-meso-2,6-diaminopimeloyl-D-alanyl-D-alanine + UDP (R05032, EC 2.4.1.227). Catalysed by UDP-N-acetylglucosamine--N-acetylmuramyl-(pentapeptide) pyrophosphoryl-undecaprenol N-acetylglucosamine transferase: murG (M3M38_06925).
  Sucrose <=> D-Glucose + D-Fructose. Sucrose + H2O <=> D-Fructose + D-Glucose (R00801, EC 3.2.1.20, 3.2.1.26). Catalysed by alpha-glucosidase: M3M38_04075; beta-fructofuranosidase: M3M38_04020.
  Sucrose <=> D-Fructose. Sucrose + Dextran <=> D-Fructose + Dextran (R02120, EC 2.4.1.5). Catalysed by dextransucrase: M3M38_00790.
  3-Hydroxyanthranilate <=> Cinnavalininate. 2 3-Hydroxyanthranilate + 4 Oxygen <=> Cinnavalininate + 2 Superoxide + 2 Hydrogen peroxide + 2 H+ (R02670, EC 1.11.1.6). Catalysed by catalase: M3M38_04185.
  Nicotinate D-ribonucleotide <=> Nicotinate. Nicotinate D-ribonucleotide + Diphosphate + ADP + Orthophosphate <=> Nicotinate + 5-Phospho-alpha-D-ribose 1-diphosphate + ATP + H2O + H+ (R01724, EC 6.3.4.21). Catalysed by nicotinate phosphoribosyltransferase: M3M38_02870.
  NAD+ <=> NADP+. ATP + NAD+ <=> ADP + NADP+ (R00104, EC 2.7.1.23). Catalysed by NAD+ kinase: M3M38_06860.
  NAD+ <=> Nicotinamide. NAD+ + Histone N6-acetyl-L-lysine + H2O <=> Nicotinamide + Histone-L-lysine + O-Acetyl-ADP-ribose + H+ (R10633, EC 2.3.1.286). Catalysed by NAD-dependent protein deacetylase/lipoamidase: M3M38_03125.
  NAD+ <=> Nicotinamide. NAD+ + Protein N6-acetyl-L-lysine + H2O <=> Nicotinamide + Protein lysine + O-Acetyl-ADP-ribose + H+ (R10634, EC 2.3.1.286). Catalysed by NAD-dependent protein deacetylase/lipoamidase: M3M38_03125.
  dGDP <=> dGTP. dGTP + Pyruvate <=> dGDP + Phosphoenolpyruvate (R01858, EC 2.7.1.40). Catalysed by pyruvate kinase: pyk.
  dGDP <=> dGMP. ATP + dGMP <=> ADP + dGDP (R02090, EC 2.7.4.8). Catalysed by guanylate kinase: gmk, M3M38_05740.
  dCDP <=> dCMP. ATP + dCMP <=> ADP + dCDP (R01665, EC 2.7.4.25). Catalysed by CMP/dCMP kinase: cmk.
  L-Alanine <=> D-Alanine (R00401, EC 5.1.1.1). Catalysed by alanine racemase: alr (M3M38_03000).
  L-Citrulline <=> L-Arginine. L-Arginine + H2O <=> L-Citrulline + Ammonia (R00552, EC 3.5.3.6). Catalysed by arginine deiminase: M3M38_06615.
  Indole <=> L-Tryptophan. L-Serine + Indole <=> L-Tryptophan + H2O (R00674, EC 4.2.1.20). Catalysed by tryptophan synthase alpha chain: trpA; tryptophan synthase beta chain: trpB.
  D-Glucono-1,5-lactone <=> beta-D-Glucose. beta-D-Glucose + NAD+ <=> D-Glucono-1,5-lactone + NADH + H+ (R01520, EC 1.1.1.47). Catalysed by glucose 1-dehydrogenase: M3M38_03935.
  D-Glucono-1,5-lactone <=> beta-D-Glucose. beta-D-Glucose + NADP+ <=> D-Glucono-1,5-lactone + NADPH + H+ (R01521, EC 1.1.1.47). Catalysed by glucose 1-dehydrogenase: M3M38_03935.
  D-Gluconic acid <=> 6-Phospho-D-gluconate. ATP + D-Gluconic acid <=> ADP + 6-Phospho-D-gluconate (R01737, EC 2.7.1.12). Catalysed by gluconokinase: gntK (M3M38_06475).
  Thiamine <=> 5-(2-Hydroxyethyl)-4-methylthiazole + 4-Amino-5-hydroxymethyl-2-methylpyrimidine. Thiamine + H2O <=> 4-Amino-5-hydroxymethyl-2-methylpyrimidine + 5-(2-Hydroxyethyl)-4-methylthiazole + H+ (R02133, EC 3.5.99.2). Catalysed by thiaminase (transcriptional activator TenA): M3M38_03785.
  4-Amino-5-aminomethyl-2-methylpyrimidine <=> 4-Amino-5-hydroxymethyl-2-methylpyrimidine. 4-Amino-5-aminomethyl-2-methylpyrimidine + H2O <=> 4-Amino-5-hydroxymethyl-2-methylpyrimidine + Ammonia (R09993, EC 3.5.99.2). Catalysed by thiaminase (transcriptional activator TenA): M3M38_03785.
  Thymidine <=> dTMP. ATP + Thymidine <=> ADP + dTMP (R01567, EC 2.7.1.21). Catalysed by thymidine kinase: M3M38_01955.
  Biotin <=> Biotinyl-5'-AMP. ATP + Biotin <=> Diphosphate + Biotinyl-5'-AMP (R01074, EC 6.3.4.15). Catalysed by BirA family transcriptional regulator, biotin operon repressor / biotin---[acetyl-CoA-carboxylase] ligase: M3M38_03545.
  Biotinyl-5'-AMP <=> Holo-[carboxylase]. Biotinyl-5'-AMP + Apo-[carboxylase] <=> AMP + Holo-[carboxylase] (R05145, EC 6.3.4.15). Catalysed by BirA family transcriptional regulator, biotin operon repressor / biotin---[acetyl-CoA-carboxylase] ligase: M3M38_03545.
  Maltose <=> D-Glucose. Maltose + H2O <=> 2 D-Glucose (R00028, EC 3.2.1.20). Catalysed by alpha-glucosidase: M3M38_04075.
  Tetrahydrobiopterin <=> 7,8-Dihydrobiopterin. Tetrahydrobiopterin + NADP+ <=> 7,8-Dihydrobiopterin + NADPH + H+ (R11765, EC 1.5.1.3). Catalysed by dihydrofolate reductase: M3M38_00670.
  L-Ribulose 5-phosphate <=> L-Ribulose. ATP + L-Ribulose <=> ADP + L-Ribulose 5-phosphate (R02439, EC 2.7.1.16). Catalysed by ribulokinase: M3M38_05285.
  Propanoate <=> Propanoyl phosphate. ATP + Propanoate <=> ADP + Propanoyl phosphate (R01353, EC 2.7.2.1). Catalysed by acetate kinase: M3M38_01565.
  Glycerone <=> Glycerol. Glycerol + NAD+ <=> Glycerone + NADH + H+ (R01034, EC 1.1.1.6). Catalysed by glycerol dehydrogenase: M3M38_05290.
  Putrescine <=> N-Acetylputrescine. Acetyl-CoA + Putrescine <=> CoA + N-Acetylputrescine (R01154, EC 2.3.1.57). Catalysed by diamine N-acetyltransferase: M3M38_05150.
  3,4-Dihydroxymandelaldehyde <=> 3,4-Dihydroxyphenylethyleneglycol. 3,4-Dihydroxyphenylethyleneglycol + NAD+ <=> 3,4-Dihydroxymandelaldehyde + NADH + H+ (R04880, EC 1.1.1.1). Catalysed by acetaldehyde dehydrogenase / alcohol dehydrogenase: adhE; alcohol dehydrogenase, propanol-preferring: adhP.
  Creatinine <=> N-Methylhydantoin. Creatinine + H2O <=> N-Methylhydantoin + Ammonia (R02922, EC 3.5.4.21). Catalysed by cytosine/creatinine deaminase: codA.
  3'-Phosphoadenylyl sulfate <=> Adenylyl sulfate. 3'-Phosphoadenylyl sulfate + H2O <=> Adenylyl sulfate + Orthophosphate (R00508, EC 3.1.3.7). Catalysed by bifunctional oligoribonuclease and PAP phosphatase NrnA: M3M38_01700.
  UDP-L-arabinose <=> UDP-L-arabinofuranose (R09009, EC 5.4.99.9). Catalysed by UDP-galactopyranose mutase: glf.
  Raffinose <=> Melibiose. Raffinose + H2O <=> Melibiose + D-Fructose (R02410, EC 3.2.1.26). Catalysed by beta-fructofuranosidase: M3M38_04020.
  Stachyose <=> D-Gal alpha 1->6D-Gal alpha 1->6D-Glucose. Stachyose + H2O <=> D-Gal alpha 1->6D-Gal alpha 1->6D-Glucose + D-Fructose (R03635, EC 3.2.1.26). Catalysed by beta-fructofuranosidase: M3M38_04020.
  sn-Glycerol 3-phosphate <=> Glycerone phosphate. sn-Glycerol 3-phosphate + NAD+ <=> Glycerone phosphate + NADH + H+ (R00842, EC 1.1.1.94). Catalysed by glycerol-3-phosphate dehydrogenase (NAD(P)+): M3M38_02525.
  sn-Glycerol 3-phosphate <=> Glycerone phosphate. sn-Glycerol 3-phosphate + NADP+ <=> Glycerone phosphate + NADPH + H+ (R00844, EC 1.1.1.94). Catalysed by glycerol-3-phosphate dehydrogenase (NAD(P)+): M3M38_02525.
  sn-Glycerol 3-phosphate <=> Glycerol. ATP + Glycerol <=> ADP + sn-Glycerol 3-phosphate (R00847, EC 2.7.1.30). Catalysed by glycerol kinase: glpK (M3M38_00945).
  sn-Glycerol 3-phosphate <=> 1-Acyl-sn-glycerol 3-phosphate. Acyl phosphate + sn-Glycerol 3-phosphate <=> 1-Acyl-sn-glycerol 3-phosphate + Orthophosphate (R12241, EC 2.3.1.275). Catalysed by acyl phosphate:glycerol-3-phosphate acyltransferase: plsY (M3M38_00720).
  1,2-Diacyl-sn-glycerol <=> Phosphatidate. ATP + 1,2-Diacyl-sn-glycerol <=> ADP + Phosphatidate (R02240, EC 2.7.1.107). Catalysed by diacylglycerol kinase (ATP): M3M38_06365.
  Diglucosyldiacylglycerol <=> Glycerophosphoglycoglycerolipid. Phosphatidylglycerol + Diglucosyldiacylglycerol <=> 1,2-Diacyl-sn-glycerol + Glycerophosphoglycoglycerolipid (R05081, EC 2.7.8.20). Catalysed by lipoteichoic acid synthase: M3M38_05230, M3M38_06705.
  1,2-Diacyl-sn-glycerol <=> 1,2-Diacyl-3-alpha-D-glucosyl-sn-glycerol. UDP-glucose + 1,2-Diacyl-sn-glycerol <=> UDP + 1,2-Diacyl-3-alpha-D-glucosyl-sn-glycerol (R10850, EC 2.4.1.337). Catalysed by 1,2-diacylglycerol 3-alpha-glucosyltransferase: M3M38_06690.
  alpha-Kojibiosyldiacylglycerol <=> Glycerophosphoglycoglycerolipid. Phosphatidylglycerol + alpha-Kojibiosyldiacylglycerol <=> 1,2-Diacyl-sn-glycerol + Glycerophosphoglycoglycerolipid (R10849, EC 2.7.8.20). Catalysed by lipoteichoic acid synthase: M3M38_05230, M3M38_06705.
  CDP-diacylglycerol <=> Phosphatidylglycerophosphate. CDP-diacylglycerol + sn-Glycerol 3-phosphate <=> CMP + Phosphatidylglycerophosphate (R01801, EC 2.7.8.5). Catalysed by CDP-diacylglycerol---glycerol-3-phosphate 3-phosphatidyltransferase: pgsA (M3M38_01750).
  Phosphatidylglycerophosphate <=> Phosphatidylglycerol. Phosphatidylglycerophosphate + H2O <=> Phosphatidylglycerol + Orthophosphate (R02029, EC 3.1.3.27). Catalysed by phosphatidylglycerophosphatase: M3M38_01300.
  Cardiolipin <=> Phosphatidylglycerol. 2 Phosphatidylglycerol <=> Cardiolipin + Glycerol (R07390, EC 2.7.8.-). Catalysed by cardiolipin synthase A/B: cls (M3M38_04515).
  D-Glucose 6-phosphate <=> D-Glucose. ATP + D-Glucose <=> ADP + D-Glucose 6-phosphate (R00299, EC 2.7.1.2). Catalysed by glucokinase: M3M38_01175.
  D-Glucose 6-phosphate <=> D-Fructose 6-phosphate (R00771, EC 5.3.1.9). Catalysed by glucose-6-phosphate isomerase: M3M38_02120.
  Cys-Gly <=> Glycine + L-Cysteine. Cys-Gly + H2O <=> L-Cysteine + Glycine (R00899, EC 3.4.11.2). Catalysed by aminopeptidase N: M3M38_04280.
  R-S-Cysteinylglycine <=> S-Substituted L-cysteine. R-S-Cysteinylglycine + H2O <=> S-Substituted L-cysteine + Glycine (R04951, EC 3.4.11.2). Catalysed by aminopeptidase N: M3M38_04280.
  Glutathione disulfide <=> Glutathione. 2 Glutathione + NADP+ <=> Glutathione disulfide + NADPH + H+ (R00115, EC 1.8.1.7). Catalysed by glutathione reductase (NADPH): M3M38_04850.
  Glutathione disulfide <=> Glutathione. Hydrogen peroxide + 2 Glutathione <=> Glutathione disulfide + 2 H2O (R00274, EC 1.11.1.9). Catalysed by glutathione peroxidase: M3M38_06410.
  Peptide <=> L-Proline. Peptide + H2O <=> L-Proline + Peptide (R00135, EC 3.4.11.5). Catalysed by proline iminopeptidase: M3M38_05730.
  L-Asparagine <=> L-Aspartate. L-Asparagine + H2O <=> L-Aspartate + Ammonia (R00485, EC 3.5.1.1). Catalysed by L-asparaginase: M3M38_05590.
  L-Asparagine <=> L-Aspartate. ATP + L-Aspartate + L-Glutamine + H2O <=> AMP + Diphosphate + L-Asparagine + L-Glutamate (R00578, EC 6.3.5.4). Catalysed by asparagine synthase (glutamine-hydrolysing): asnB (M3M38_05685).
  ITP <=> IMP. ITP + H2O <=> IMP + Diphosphate (R00720, EC 3.6.1.66). Catalysed by XTP/dITP diphosphohydrolase: M3M38_01630.
  Ethanol <=> Acetaldehyde. Ethanol + NAD+ <=> Acetaldehyde + NADH + H+ (R00754, EC 1.1.1.1). Catalysed by acetaldehyde dehydrogenase / alcohol dehydrogenase: adhE; alcohol dehydrogenase, propanol-preferring: adhP.
  D-Ribose <=> D-Ribose 5-phosphate. ATP + D-Ribose <=> ADP + D-Ribose 5-phosphate (R01051, EC 2.7.1.15). Catalysed by ribokinase: rbsK (M3M38_05390).
  ADP-ribose <=> D-Ribose 5-phosphate. ADP-ribose + H2O <=> AMP + D-Ribose 5-phosphate (R01054, EC 3.6.1.13, 3.6.1.-). Catalysed by ADP-ribose diphosphatase: M3M38_06975.
  Butanal <=> Butanoyl-CoA. Butanal + CoA + NAD+ <=> Butanoyl-CoA + NADH + H+ (R01172, EC 1.2.1.10). Catalysed by acetaldehyde dehydrogenase / alcohol dehydrogenase: adhE.
  Acyl-[acyl-carrier protein] <=> trans-2,3-Dehydroacyl-[acyl-carrier protein]. Acyl-[acyl-carrier protein] + NADP+ <=> trans-2,3-Dehydroacyl-[acyl-carrier protein] + NADPH + H+ (R01404, EC 1.3.1.10). Catalysed by enoyl-[acyl-carrier protein] reductase I: fabI.
  5-Methylcytosine <=> Thymine. 5-Methylcytosine + H2O <=> Thymine + Ammonia (R01411, EC 3.5.4.1). Catalysed by cytosine/creatinine deaminase: codA.
  (S)-Lactaldehyde <=> Methylglyoxal. (S)-Lactaldehyde + NAD+ <=> Methylglyoxal + NADH + H+ (R10715, EC 1.1.1.6). Catalysed by glycerol dehydrogenase: M3M38_05290.
  Nicotinamide D-ribonucleotide <=> NAD+. ATP + Nicotinamide D-ribonucleotide <=> Diphosphate + NAD+ (R00137, EC 2.7.7.18). Catalysed by nicotinate-nucleotide adenylyltransferase: M3M38_01285.
  Deoxyuridine <=> dUMP. ATP + Deoxyuridine <=> ADP + dUMP (R02099, EC 2.7.1.21). Catalysed by thymidine kinase: M3M38_01955.
  beta-D-Fructose 6-phosphate <=> alpha-D-Glucose 6-phosphate. alpha-D-Glucose 6-phosphate <=> beta-D-Fructose 6-phosphate (R02740, EC 5.3.1.9). Catalysed by glucose-6-phosphate isomerase: M3M38_02120.
  2-Deoxy-D-ribose 5-phosphate <=> Deoxyribose. 2-Deoxy-D-ribose 5-phosphate + ADP <=> Deoxyribose + ATP (R02750, EC 2.7.1.15). Catalysed by ribokinase: rbsK.
  3-Oxoacyl-[acyl-carrier protein] <=> (3R)-3-Hydroxyacyl-[acyl-carrier protein]. (3R)-3-Hydroxyacyl-[acyl-carrier protein] + NADP+ <=> 3-Oxoacyl-[acyl-carrier protein] + NADPH + H+ (R02767, EC 1.1.1.100). Catalysed by 3-oxoacyl-[acyl-carrier protein] reductase: fabG.
  (3R)-3-Hydroxyacyl-[acyl-carrier protein] <=> trans-2,3-Dehydroacyl-[acyl-carrier protein]. (3R)-3-Hydroxyacyl-[acyl-carrier protein] <=> trans-2,3-Dehydroacyl-[acyl-carrier protein] + H2O (R10208, EC 4.2.1.59). Catalysed by 3-hydroxyacyl-[acyl-carrier-protein] dehydratase: M3M38_03570, fabZ.
  UDP-N-acetylmuramoyl-L-alanine <=> UDP-N-acetylmuramoyl-L-alanyl-D-glutamate. ATP + UDP-N-acetylmuramoyl-L-alanine + D-Glutamate <=> ADP + Orthophosphate + UDP-N-acetylmuramoyl-L-alanyl-D-glutamate (R02783, EC 6.3.2.9). Catalysed by UDP-N-acetylmuramoylalanine--D-glutamate ligase: murD (M3M38_06920).
  UDP-N-acetylmuramoyl-L-alanyl-gamma-D-glutamyl-L-lysine <=> UDPMurNAc(oyl-L-Ala-D-gamma-Glu-L-Lys-D-Ala-D-Ala). ATP + UDP-N-acetylmuramoyl-L-alanyl-gamma-D-glutamyl-L-lysine + D-Alanyl-D-alanine <=> ADP + Orthophosphate + UDPMurNAc(oyl-L-Ala-D-gamma-Glu-L-Lys-D-Ala-D-Ala) (R04573, EC 6.3.2.10). Catalysed by UDP-N-acetylmuramoyl-tripeptide--D-alanyl-D-alanine ligase: M3M38_03010.
  UDPMurNAc(oyl-L-Ala-D-gamma-Glu-L-Lys-D-Ala-D-Ala) <=> MurAc(oyl-L-Ala-D-gamma-Glu-L-Lys-D-Ala-D-Ala)-diphospho-undecaprenol. UDPMurNAc(oyl-L-Ala-D-gamma-Glu-L-Lys-D-Ala-D-Ala) + di-trans,poly-cis-Undecaprenyl phosphate <=> UMP + MurAc(oyl-L-Ala-D-gamma-Glu-L-Lys-D-Ala-D-Ala)-diphospho-undecaprenol (R05629, EC 2.7.8.13). Catalysed by phospho-N-acetylmuramoyl-pentapeptide-transferase: mraY.
  MurAc(oyl-L-Ala-D-gamma-Glu-L-Lys-D-Ala-D-Ala)-diphospho-undecaprenol <=> Undecaprenyl-diphospho-N-acetylmuramoyl-(N-acetylglucosamine)-L-alanyl-gamma-D-glutamyl-L-lysyl-D-alanyl-D-alanine. MurAc(oyl-L-Ala-D-gamma-Glu-L-Lys-D-Ala-D-Ala)-diphospho-undecaprenol + UDP-N-acetyl-alpha-D-glucosamine <=> Undecaprenyl-diphospho-N-acetylmuramoyl-(N-acetylglucosamine)-L-alanyl-gamma-D-glutamyl-L-lysyl-D-alanyl-D-alanine + UDP (R05662, EC 2.4.1.227). Catalysed by UDP-N-acetylglucosamine--N-acetylmuramyl-(pentapeptide) pyrophosphoryl-undecaprenol N-acetylglucosamine transferase: murG.
  Undecaprenyl-diphospho-N-acetylmuramoyl-(N-acetylglucosamine)-L-alanyl-gamma-D-glutamyl-L-lysyl-D-alanyl-D-alanine <=> Undecaprenyl-diphospho-N-acetylmuramoyl-(N-acetylglucosamine)-L-alanyl-D-isoglutaminyl-L-lysyl-D-alanyl-D-alanine. ATP + Undecaprenyl-diphospho-N-acetylmuramoyl-(N-acetylglucosamine)-L-alanyl-gamma-D-glutamyl-L-lysyl-D-alanyl-D-alanine + Ammonia <=> ADP + Orthophosphate + Undecaprenyl-diphospho-N-acetylmuramoyl-(N-acetylglucosamine)-L-alanyl-D-isoglutaminyl-L-lysyl-D-alanyl-D-alanine (R05030, EC 6.3.5.13). Catalysed by lipid II isoglutaminyl synthase (glutamine-hydrolysing): M3M38_01965; lipid II isoglutaminyl synthase (glutamine-hydrolysing): M3M38_01960.
  XTP <=> Xanthosine 5'-phosphate. XTP + H2O <=> Xanthosine 5'-phosphate + Diphosphate (R02720, EC 3.6.1.66). Catalysed by XTP/dITP diphosphohydrolase: M3M38_01630.
  Pantetheine <=> Pantetheine 4'-phosphate. ATP + Pantetheine <=> ADP + Pantetheine 4'-phosphate (R02971, EC 2.7.1.33). Catalysed by type I pantothenate kinase: coaA.
  3-Mercaptolactate <=> Mercaptopyruvate. 3-Mercaptolactate + NAD+ <=> Mercaptopyruvate + NADH + H+ (R03104, EC 1.1.1.27). Catalysed by L-lactate dehydrogenase: M3M38_02730, M3M38_06025.
  UDP-N-acetylmuramoyl-L-alanine <=> UDP-N-acetylmuramate. ATP + UDP-N-acetylmuramate + L-Alanine <=> ADP + Orthophosphate + UDP-N-acetylmuramoyl-L-alanine (R03193, EC 6.3.2.8). Catalysed by UDP-N-acetylmuramate--alanine ligase: murC (M3M38_01355).
  2-Carboxy-2,5-dihydro-5-oxofuran-2-acetate <=> 2-Oxo-2,3-dihydrofuran-5-acetate. 2-Carboxy-2,5-dihydro-5-oxofuran-2-acetate <=> 2-Oxo-2,3-dihydrofuran-5-acetate + CO2 (R03470, EC 4.1.1.44). Catalysed by 4-carboxymuconolactone decarboxylase: M3M38_05085.
  2',3'-Cyclic AMP <=> 3'-AMP. 2',3'-Cyclic AMP + H2O <=> 3'-AMP (R03537, EC 3.1.4.16). Catalysed by 2',3'-cyclic-nucleotide 2'-phosphodiesterase / 3'-nucleotidase: M3M38_05190; 2',3'-cyclic-nucleotide 2'-phosphodiesterase: M3M38_01735.
  3'-AMP <=> Adenosine. 3'-AMP + H2O <=> Adenosine + Orthophosphate (R01562, EC 3.1.3.6). Catalysed by 2',3'-cyclic-nucleotide 2'-phosphodiesterase / 3'-nucleotidase: M3M38_05190.
  2',3'-Cyclic UMP <=> 3'-UMP. 2',3'-Cyclic UMP + H2O <=> 3'-UMP (R03538, EC 3.1.4.16). Catalysed by 2',3'-cyclic-nucleotide 2'-phosphodiesterase / 3'-nucleotidase: M3M38_05190; 2',3'-cyclic-nucleotide 2'-phosphodiesterase: M3M38_01735.
  3'-UMP <=> Uridine. 3'-UMP + H2O <=> Uridine + Orthophosphate (R01877, EC 3.1.3.6). Catalysed by 2',3'-cyclic-nucleotide 2'-phosphodiesterase / 3'-nucleotidase: M3M38_05190.
  Carbamate <=> Carbamoyl phosphate. ATP + Carbamate <=> ADP + Carbamoyl phosphate (R01395, EC 6.3.5.5). Catalysed by carbamoyl-phosphate synthase large subunit: M3M38_00830, carB; carbamoyl-phosphate synthase small subunit: M3M38_00835, M3M38_04245.
  Phylloquinone <=> Phylloquinol. Phylloquinone + NADH + H+ <=> Phylloquinol + NAD+ (R03816, EC 1.6.5.2). Catalysed by NAD(P)H dehydrogenase (quinone): M3M38_03805.
  Glutaminyl-tRNA <=> L-Glutamyl-tRNA(Gln). Glutaminyl-tRNA + L-Glutamate + Orthophosphate + ADP <=> L-Glutamyl-tRNA(Gln) + L-Glutamine + ATP + H2O (R03905, EC 6.3.5.7). Catalysed by aspartyl-tRNA(Asn)/glutamyl-tRNA(Gln) amidotransferase subunit A: gatA (M3M38_06355); aspartyl-tRNA(Asn)/glutamyl-tRNA(Gln) amidotransferase subunit B: gatB (M3M38_06360); aspartyl-tRNA(Asn)/glutamyl-tRNA(Gln) amidotransferase subunit C: gatC (M3M38_06350).
  L-Glutamyl-tRNA(Gln) <=> L-Glutamate. ATP + L-Glutamate + tRNA(Gln) <=> AMP + Diphosphate + L-Glutamyl-tRNA(Gln) (R03651, EC 6.1.1.24). Catalysed by nondiscriminating glutamyl-tRNA synthetase: gltX.
  2',3'-Cyclic CMP <=> 3'-CMP. 2',3'-Cyclic CMP + H2O <=> 3'-CMP (R03929, EC 3.1.4.16). Catalysed by 2',3'-cyclic-nucleotide 2'-phosphodiesterase / 3'-nucleotidase: M3M38_05190; 2',3'-cyclic-nucleotide 2'-phosphodiesterase: M3M38_01735.
  3'-CMP <=> Cytidine. 3'-CMP + H2O <=> Cytidine + Orthophosphate (R02370, EC 3.1.3.6). Catalysed by 2',3'-cyclic-nucleotide 2'-phosphodiesterase / 3'-nucleotidase: M3M38_05190.
  L-Selenocystathionine <=> Selenohomocysteine. L-Selenocystathionine + H2O <=> Selenohomocysteine + Ammonia + Pyruvate (R04941, EC 4.4.1.13). Catalysed by cysteine-S-conjugate beta-lyase: M3M38_06470.
  L-Selenomethionine <=> Selenomethionyl-tRNA(Met). ATP + L-Selenomethionine + tRNA(Met) <=> AMP + Diphosphate + Selenomethionyl-tRNA(Met) (R04773, EC 6.1.1.10). Catalysed by methionyl-tRNA synthetase: metG (M3M38_03115).
  2',3'-Cyclic GMP <=> Guanosine 3'-phosphate. 2',3'-Cyclic GMP + H2O <=> Guanosine 3'-phosphate (R05135, EC 3.1.4.16). Catalysed by 2',3'-cyclic-nucleotide 2'-phosphodiesterase / 3'-nucleotidase: M3M38_05190; 2',3'-cyclic-nucleotide 2'-phosphodiesterase: M3M38_01735.
  Guanosine 3'-phosphate <=> Guanosine. Guanosine 3'-phosphate + H2O <=> Guanosine + Orthophosphate (R02148, EC 3.1.3.6). Catalysed by 2',3'-cyclic-nucleotide 2'-phosphodiesterase / 3'-nucleotidase: M3M38_05190.
  trans-3-Chloroallyl aldehyde <=> trans-3-Chloro-2-propene-1-ol. trans-3-Chloro-2-propene-1-ol + NAD+ <=> trans-3-Chloroallyl aldehyde + NADH + H+ (R05233, EC 1.1.1.1). Catalysed by acetaldehyde dehydrogenase / alcohol dehydrogenase: adhE; alcohol dehydrogenase, propanol-preferring: adhP.
  cis-3-Chloroallyl aldehyde <=> cis-3-Chloro-2-propene-1-ol. cis-3-Chloro-2-propene-1-ol + NAD+ <=> cis-3-Chloroallyl aldehyde + NADH + H+ (R05234, EC 1.1.1.1). Catalysed by acetaldehyde dehydrogenase / alcohol dehydrogenase: adhE; alcohol dehydrogenase, propanol-preferring: adhP.
  Propane-1,2-diol <=> Hydroxyacetone. Propane-1,2-diol + NAD+ <=> Hydroxyacetone + NADH + H+ (R10717, EC 1.1.1.6). Catalysed by glycerol dehydrogenase: M3M38_05290.
  (S)-2-Aminobutanoate <=> gamma-L-Glutamyl-L-2-aminobutyrate. ATP + L-Glutamate + (S)-2-Aminobutanoate <=> ADP + Orthophosphate + gamma-L-Glutamyl-L-2-aminobutyrate (R10993, EC 6.3.2.2). Catalysed by glutamate---cysteine ligase: M3M38_01250.
  Acyl-[acyl-carrier protein] <=> Acyl phosphate. Acyl-[acyl-carrier protein] + Orthophosphate <=> Acyl phosphate + Acyl-carrier protein (R12240, EC 2.3.1.274). Catalysed by phosphate acyltransferase: plsX (M3M38_01020).
  Acyl-[acyl-carrier protein] + Malonyl-[acyl-carrier protein] <=> 3-Oxoacyl-[acyl-carrier protein] + CO2 + Acyl-carrier protein (R02768, EC 2.3.1.179). Catalysed by 3-oxoacyl-[acyl-carrier-protein] synthase II: fabF.

[Other genes on the map]
  atpB (M3M38_01925): F0F1 ATP synthase subunit A [K02108]
  atpF (M3M38_01915): F0F1 ATP synthase subunit B [K02109]
  atpE (M3M38_01920): F0F1 ATP synthase subunit C [K02110]
  atpA (M3M38_01905): F0F1 ATP synthase subunit alpha [K02111; EC 7.1.2.2, 7.2.2.1]
  atpD (M3M38_01895): F0F1 ATP synthase subunit beta [K02112; EC 7.1.2.2, 7.2.2.1]
  atpH (M3M38_01910): ATP synthase F1 subunit delta [K02113]
  M3M38_01890: F0F1 ATP synthase subunit epsilon [K02114]
  M3M38_01900: F0F1 ATP synthase subunit gamma [K02115]
  M3M38_03865: glycosyltransferase [K02840; EC 2.4.1.-]
  M3M38_04970: NAD(P)/FAD-dependent oxidoreductase [K03885; EC 1.6.5.9]
  M3M38_00895: PBP1A family penicillin-binding protein [K05366; EC 2.4.99.28, 3.4.16.4]
  M3M38_03445: D-alanyl-D-alanine carboxypeptidase [K07258; EC 3.4.16.4]
  M3M38_04555: serine hydrolase [K07258; EC 3.4.16.4]
  M3M38_06910: penicillin-binding protein 2 [K08724]
  M3M38_04810: pyridoxal phosphate-dependent aminotransferase [K08969; EC 2.6.1.117]
  M3M38_01420: PBP1A family penicillin-binding protein [K12555; EC 2.4.99.28, 3.4.16.4]
  M3M38_01200: penicillin-binding protein 2 [K21465]

[Modules complete in this genome]
  Tryptophan biosynthesis, chorismate => tryptophan (M00023)
  C10-C20 isoprenoid biosynthesis, bacteria (M00364)
  De novo purine biosynthesis, PRPP + glutamine => IMP (M00048)
  C1-unit interconversion, prokaryotes (M00140)
  Glycolysis, core module involving three-carbon compounds (M00002)
  PRPP biosynthesis, ribose-5P => PRPP (M00005)
  Pentose phosphate pathway, oxidative phase, glucose-6P => ribulose-5P (M00006)
  Coenzyme A biosynthesis, pantothenate => CoA (M00120)
  UDP-Glc biosynthesis, Glc => UDP-Glc (M00549)
  F-type ATPase, prokaryotes and chloroplasts (M00157)
  Phosphate acetyltransferase-acetate kinase pathway, acetyl-CoA => acetate (M00579)
  Pentose phosphate pathway, archaea, fructose-6P => ribose-5P (M00580)
  Fatty acid biosynthesis, initiation (M00082)
  Fatty acid biosynthesis, elongation (M00083)
  UDP-GlcNAc biosynthesis, prokaryotes, Fru-6P => UDP-GlcNAc (M00909)
  Thiamine salvage pathway, HMP/HET => TMP (M00899)
  UDP-MurNAc biosynthesis, Fru-6P => UDP-MurNAc (M00995)
  UDP-Galf biosynthesis, UDP-Glc => UDP-Galf (M01004)
